One subsystem of AGORA 1.03 Salmonella enterica enterica sv Typhimurium LT2, a genome-scale metabolic model of Salmonella enterica enterica sv Typhimurium LT2: 18 reactions and 13 genes.

1. 5aizc decarboxylase
   5-amino-1-(5-phospho-D-ribosyl)imidazole-4-carboxylate + H+ => 5-amino-1-(5-phospho-D-ribosyl)imidazole + CO2  (cytosol)
   Genes: 99287.1.peg.518 and 99287.1.peg.519

2. Adenosine Deaminase, EC 3.5.4.4
   Adenosine + H2O + H+ => Inosine + Ammonium  (cytosol)
   Genes: 99287.1.peg.1417

3. Purine-Nucleoside Phosphorylase (Inosine), EC 2.4.2.1, 2.4.2.15
   Inosine + phosphate <=> Hypoxanthine + alpha-D-Ribose 1-phosphate  (cytosol)
   Genes: 99287.1.peg.4395

4. Purine-Nucleoside Phosphorylase (Deoxyinosine), EC 2.4.2.1, 2.4.2.4
   Deoxyinosine + phosphate <=> 2-Deoxy-D-ribose 1-phosphate + Hypoxanthine  (cytosol)
   Genes: 99287.1.peg.4395

5. Purine-Nucleoside Phosphorylase (Deoxyadenosine), EC 2.4.2.1
   2-deoxyadenosine + phosphate <=> 2-Deoxy-D-ribose 1-phosphate + Adenine  (cytosol)
   Genes: 99287.1.peg.4395

6. Purine-Nucleoside Phosphorylase (Deoxyguanosine), EC 2.4.2.1, 2.4.2.4
   Deoxyguanosine + phosphate <=> 2-Deoxy-D-ribose 1-phosphate + Guanine  (cytosol)
   Genes: 99287.1.peg.4395

7. Purine-Nucleoside Phosphorylase (Guanosine), EC 2.4.2.1, 2.4.2.15
   Guanosine + phosphate <=> Guanine + alpha-D-Ribose 1-phosphate  (cytosol)
   Genes: 99287.1.peg.4395

8. adenosine hydrolase, EC 3.2.2.1, 3.2.2.7, 3.2.2.8
   Adenosine + H2O => Adenine + D-ribose  (cytosol)
   Genes: 99287.1.peg.52

9. R06605 (unclear reaction, KEGG)
   5-Hydroxy-2-oxo-4-ureido-2,5-dihydro-1H-imidazole-5-carboxylate + H+ => (R)-Allantoin + CO2  (cytosol)

10. 2-oxo-4-hydroxy-4-carboxy-5-ureidoimidazoline decarboxylase
   5-Hydroxy-2-oxo-4-ureido-2,5-dihydro-1H-imidazole-5-carboxylate + H+ => Allantoin + CO2  (cytosol)

11. allantoinase, EC 3.5.2.5
   Allantoin + H2O => allantoate + H+  (cytosol)
   Genes: 99287.1.peg.508

12. allantoate amidinohydrolase decarboxylating
   allantoate + H2O + 2 H+ => CO2 + Ammonium + Ureidoglycine  (cytosol)
   Genes: 99287.1.peg.512

13. Ureidoglycine aminohydrolase
   H2O + Ureidoglycine <=> Ammonium + (-)-Ureidoglycolate  (cytosol)
   Genes: 99287.1.peg.512

14. ureidoglycolate dehydrogenase, EC 1.1.1.154, 1.1.1.350
   NAD+ + (-)-Ureidoglycolate => H+ + NADH + Oxalureate  (cytosol)
   Genes: 99287.1.peg.513

15. (S)-urdglyc[c]:nad[c]P+ oxidoreductase
   NADP+ + (-)-Ureidoglycolate <=> H+ + NADPH + Oxalureate  (cytosol)
   Genes: 99287.1.peg.513

16. RE3352C
   5-Hydroxyisourate + H2O <=> Allantoin + CO2  (cytosol)

17. 5-Nucleotidase (IMP), EC 3.1.3.5, 3.1.3.99
   H2O + IMP => Inosine + phosphate  (cytosol)
   Genes: 99287.1.peg.34 or 99287.1.peg.3958 or 99287.1.peg.479

18. xanthine phosphoribosyltransferase, EC 2.4.2.22, 2.4.2.8
   5-Phospho-alpha-D-ribose 1-diphosphate + Xanthine => Diphosphate + Xanthosine 5-phosphate  (cytosol)
   Genes: 99287.1.peg.168 or 99287.1.peg.306

Subsystem: Purine catabolism